One subsystem of Escherichia coli str. K-12 substr. MG1655 (NBISweden/workshop_omics_integration), a genome-scale metabolic model of Escherichia coli str. K-12 substr. MG1655: 41 reactions and 15 genes.

1. Acetyl-CoA acyltransferase (hexadecanoyl-CoA), (r)
   3-Oxooctadecanoyl-CoA + CoA <-> Acetyl-CoA + Palmitoyl-CoA (n-C16:0CoA)  (cytosol)
   Genes: fadI [b2342] or fadA [b3845]

2. Acetyl-CoA C-acetyltransferase, EC 2.3.1.9
   2 Acetyl-CoA <-> Acetoacetyl-CoA + CoA  (cytosol)
   Genes: fadI [b2342] or atoB [b2224] or fadA [b3845]

3. 3-hydroxyacyl-CoA dehydrogenase (acetoacetyl-CoA), EC 1.1.1.35
   Acetoacetyl-CoA + H+ + NADH <-> (S)-3-Hydroxybutanoyl-CoA + NAD+  (cytosol)
   Genes: fadB [b3846] or fadJ [b2341]

4. 3-hydroxyacyl-CoA dehydratase (3-hydroxybutanoyl-CoA), EC 4.2.1.150, 4.2.1.17, 4.2.1.55
   (S)-3-Hydroxybutanoyl-CoA <-> Crotonoyl-CoA + H2O  (cytosol)
   Genes: fadB [b3846] or fadJ [b2341]

5. Acyl-CoA dehydrogenase (butanoyl-CoA), EC 1.3.3.6, 1.3.8.1, 1.3.8.7
   Butanoyl-CoA + FAD <-> Crotonoyl-CoA + FADH2  (cytosol)
   Genes: fadE [b0221]

6. Acetyl-CoA C-acyltransferase (butanoyl-CoA) (r), EC 2.3.1.16, 2.3.1.9
   Acetyl-CoA + Butanoyl-CoA <-> 3-Oxohexanoyl-CoA + CoA  (cytosol)
   Genes: fadI [b2342] or fadA [b3845]

7. 3-hydroxyacyl-CoA dehydrogenase (3-oxohexanoyl-CoA), EC 1.1.1.211, 1.1.1.35
   3-Oxohexanoyl-CoA + H+ + NADH <-> (S)-3-Hydroxyhexanoyl-CoA + NAD+  (cytosol)
   Genes: fadB [b3846] or fadJ [b2341]

8. 3-hydroxyacyl-CoA dehydratase (3-hydroxyhexanoyl-CoA), EC 4.2.1.17, 4.2.1.74
   (S)-3-Hydroxyhexanoyl-CoA <-> H2O + Trans-Hex-2-enoyl-CoA  (cytosol)
   Genes: fadB [b3846] or fadJ [b2341]

9. Acyl-CoA dehydrogenase (hexanoyl-CoA), EC 1.3.99.3
   FAD + Hexanoyl-CoA (n-C6:0CoA) <-> FADH2 + Trans-Hex-2-enoyl-CoA  (cytosol)
   Genes: fadE [b0221]

10. Acetyl-CoA C-acyltransferase (hexanoyl-CoA) (r), EC 2.3.1.9
   Acetyl-CoA + Hexanoyl-CoA (n-C6:0CoA) <-> 3-Oxooctanoyl-CoA + CoA  (cytosol)
   Genes: fadI [b2342] or fadA [b3845]

11. 3-hydroxyacyl-CoA dehydrogenase (3-oxooctanoyl-CoA), EC 1.1.1.211, 1.1.1.35
   3-Oxooctanoyl-CoA + H+ + NADH <-> (S)-3-Hydroxyoctanoyl-CoA + NAD+  (cytosol)
   Genes: fadB [b3846] or fadJ [b2341]

12. 3-hydroxyacyl-CoA dehydratase (3-hydroxyoctanoyl-CoA), EC 4.2.1.17, 4.2.1.74
   (S)-3-Hydroxyoctanoyl-CoA <-> H2O + Trans-Oct-2-enoyl-CoA  (cytosol)
   Genes: fadB [b3846] or fadJ [b2341]

13. Acyl-CoA dehydrogenase (octanoyl-CoA), EC 1.3.3.6, 1.3.8.7, 1.3.8.8
   FAD + Octanoyl-CoA (n-C8:0CoA) <-> FADH2 + Trans-Oct-2-enoyl-CoA  (cytosol)
   Genes: fadE [b0221]

14. Acetyl-CoA C-acyltransferase (octanoyl-CoA) (r), EC 2.3.1.16, 2.3.1.9
   Acetyl-CoA + Octanoyl-CoA (n-C8:0CoA) <-> 3-Oxodecanoyl-CoA + CoA  (cytosol)
   Genes: fadI [b2342] or fadA [b3845]

15. 3-hydroxyacyl-CoA dehydrogenase (3-oxodecanoyl-CoA), EC 1.1.1.211, 1.1.1.35
   3-Oxodecanoyl-CoA + H+ + NADH <-> (S)-3-Hydroxydecanoyl-CoA + NAD+  (cytosol)
   Genes: fadB [b3846] or fadJ [b2341]

16. 3-hydroxyacyl-CoA dehydratase (3-hydroxydecanoyl-CoA), EC 4.2.1.17, 4.2.1.74
   (S)-3-Hydroxydecanoyl-CoA <-> Trans-Dec-2-enoyl-CoA + H2O  (cytosol)
   Genes: fadB [b3846] or fadJ [b2341]

17. Acyl-CoA dehydrogenase (decanoyl-CoA), EC 1.3.99.3
   Decanoyl-CoA (n-C10:0CoA) + FAD <-> Trans-Dec-2-enoyl-CoA + FADH2  (cytosol)
   Genes: fadE [b0221]

18. Acetyl-CoA C-acyltransferase (decanoyl-CoA) (r), EC 2.3.1.9
   Acetyl-CoA + Decanoyl-CoA (n-C10:0CoA) <-> 3-Oxododecanoyl-CoA + CoA  (cytosol)
   Genes: fadI [b2342] or fadA [b3845]

19. 3-hydroxyacyl-CoA dehydrogenase (3-oxododecanoyl-CoA), EC 1.1.1.211, 1.1.1.35
   3-Oxododecanoyl-CoA + H+ + NADH <-> (S)-3-Hydroxydodecanoyl-CoA + NAD+  (cytosol)
   Genes: fadB [b3846] or fadJ [b2341]

20. 3-hydroxyacyl-CoA dehydratase (3-hydroxydodecanoyl-CoA), EC 4.2.1.17, 4.2.1.74
   (S)-3-Hydroxydodecanoyl-CoA <-> Trans-Dodec-2-enoyl-CoA + H2O  (cytosol)
   Genes: fadB [b3846] or fadJ [b2341]

21. Acyl-CoA dehydrogenase (dodecanoyl-CoA), EC 1.3.3.6, 1.3.8.7, 1.3.8.8
   Dodecanoyl-CoA (n-C12:0CoA) + FAD <-> Trans-Dodec-2-enoyl-CoA + FADH2  (cytosol)
   Genes: fadE [b0221]

22. Acetyl-CoA C-acyltransferase (dodecanoyl-CoA) (r), EC 2.3.1.16, 2.3.1.9
   Acetyl-CoA + Dodecanoyl-CoA (n-C12:0CoA) <-> 3-Oxotetradecanoyl-CoA + CoA  (cytosol)
   Genes: fadI [b2342] or fadA [b3845]

23. 3-hydroxyacyl-CoA dehydrogenase (3-oxotetradecanoyl-CoA), EC 1.1.1.211, 1.1.1.35
   3-Oxotetradecanoyl-CoA + H+ + NADH <-> (S)-3-Hydroxytetradecanoyl-CoA + NAD+  (cytosol)
   Genes: fadB [b3846] or fadJ [b2341]

24. 3-hydroxyacyl-CoA dehydratase (3-hydroxytetradecanoyl-CoA), EC 4.2.1.17, 4.2.1.74
   (S)-3-Hydroxytetradecanoyl-CoA <-> H2O + Trans-Tetradec-2-enoyl-CoA  (cytosol)
   Genes: fadB [b3846] or fadJ [b2341]

25. Acyl-CoA dehydrogenase (tetradecanoyl-CoA), EC 1.3.3.6, 1.3.8.7, 1.3.8.8
   FAD + Tetradecanoyl-CoA (n-C14:0CoA) <-> FADH2 + Trans-Tetradec-2-enoyl-CoA  (cytosol)
   Genes: fadE [b0221]

26. 3-cis-2-trans-enoyl-CoA isomerase, EC 5.3.3.8
   Tetradecenoyl-CoA (n-C14:1CoA) <-> Trans-Tetradec-2-enoyl-CoA  (cytosol)
   Genes: fadB [b3846]

27. Acetyl-CoA C-acyltransferase (tetradecanoyl-CoA) (r), EC 2.3.1.155, 2.3.1.16, 2.3.1.9
   Acetyl-CoA + Tetradecanoyl-CoA (n-C14:0CoA) <-> 3-Oxohexadecanoyl-CoA + CoA  (cytosol)
   Genes: fadI [b2342] or fadA [b3845]

28. 3-hydroxyacyl-CoA dehydrogenase (3-oxohexadecanoyl-CoA), EC 1.1.1.211, 1.1.1.35
   3-Oxohexadecanoyl-CoA + H+ + NADH <-> (S)-3-Hydroxyhexadecanoyl-CoA + NAD+  (cytosol)
   Genes: fadB [b3846] or fadJ [b2341]

29. 3-hydroxyacyl-CoA dehydratase (3-hydroxyhexadecanoyl-CoA), EC 4.2.1.17, 4.2.1.74
   (S)-3-Hydroxyhexadecanoyl-CoA <-> H2O + Trans-Hexadec-2-enoyl-CoA  (cytosol)
   Genes: fadB [b3846] or fadJ [b2341]

30. Acyl-CoA dehydrogenase (hexadecanoyl-CoA), EC 1.3.3.6, 1.3.8.7, 1.3.8.8
   FAD + Palmitoyl-CoA (n-C16:0CoA) <-> FADH2 + Trans-Hexadec-2-enoyl-CoA  (cytosol)
   Genes: fadE [b0221]

31. 3-cis-2-trans-enoyl-CoA isomerase, EC 5.3.3.8
   Hexadecenoyl-CoA (n-C16:1CoA) <-> Trans-Hexadec-2-enoyl-CoA  (cytosol)
   Genes: fadB [b3846]

32. Acetyl-CoA carboxylase, EC 6.4.1.2
   Acetyl-CoA + ATP + Bicarbonate -> ADP + H+ + Malonyl-CoA + Phosphate  (cytosol)
   Genes: accB [b3255] and accA [b0185] and accD [b2316] and accC [b3256]

33. Malonyl-CoA-ACP transacylase, EC 2.3.1.-, 2.3.1.0, 2.3.1.39
   Acyl carrier protein + Malonyl-CoA <-> CoA + Malonyl-[acyl-carrier protein]  (cytosol)
   Genes: acpP [b1094] and fabD [b1092]

34. Beta-ketoacyl-ACP synthase, EC 2.3.1.-, 2.3.1.179, 2.3.1.180
   Acetyl-ACP + H+ + Malonyl-[acyl-carrier protein] -> Acyl carrier protein + Acetoacetyl-ACP + CO2  (cytosol)
   Genes: fabB [b2323] or fabF [b1095]

35. Acetyl-CoA ACP transacylase, EC 2.3.1.-, 2.3.1.179, 2.3.1.180
   Acyl carrier protein + Acetyl-CoA <-> Acetyl-ACP + CoA  (cytosol)
   Genes: acpP [b1094] and fabH [b1091]

36. Beta-ketoacyl-ACP synthase (2), EC 2.3.1.180
   Acetyl-CoA + H+ + Malonyl-[acyl-carrier protein] -> Acetoacetyl-ACP + CO2 + CoA  (cytosol)
   Genes: fabH [b1091]

37. Malonyl-ACP decarboxylase, EC 2.3.1, 4.1.1.87
   H+ + Malonyl-[acyl-carrier protein] -> Acetyl-ACP + CO2  (cytosol)
   Genes: fabB [b2323]

38. Acyl-CoA dehydrogenase (octadecanoyl-CoA)
   FAD + Stearoyl-CoA (n-C18:0CoA) <-> FADH2 + Trans-Octadec-2-enoyl-CoA  (cytosol)
   Genes: fadE [b0221]

39. 3-cis-2-trans-enoyl-CoA isomerase, EC 5.3.3.8
   Octadecenoyl-CoA (n-C18:1CoA) <-> Trans-Octadec-2-enoyl-CoA  (cytosol)
   Genes: fadB [b3846]

40. 3-hydroxyacyl-CoA dehydratase (3-hydroxyoctadecanoyl-CoA), EC 4.2.1.134, 4.2.1.17
   (S)-3-Hydroxyoctadecanoyl-CoA <-> H2O + Trans-Octadec-2-enoyl-CoA  (cytosol)
   Genes: fadB [b3846] or fadJ [b2341]

41. 3-hydroxyacyl-CoA dehydrogenase (3-oxooctadecanoyl-CoA), peroxisomal, EC 1.1.1.35
   3-Oxooctadecanoyl-CoA + H+ + NADH <-> (S)-3-Hydroxyoctadecanoyl-CoA + NAD+  (cytosol)
   Genes: fadB [b3846] or fadJ [b2341]

Subsystem: Membrane Lipid Metabolism